# Cardiolipin Biosynthesis CL(10:0/i-12:0/18:2(9Z,11Z)/20:0) (SMP0180273, PW181965)

Organism: Homo sapiens
Category: Metabolic

## Description
Cardiolipin (CL) is an important component of the inner mitochondrial membrane where it constitutes about 20% of the total lipid composition. It is essential for the optimal function of numerous enzymes that are involved in mitochondrial energy metabolism (Wikipedia). Cardiolipin biosynthesis occurs mainly in the mitochondria, but there also exists an alternative synthesis route for CDP-diacylglycerol that takes place in the endoplasmic reticulum. This second route may supplement this pathway. All membrane-localized enzymes are coloured dark green in the image. First, dihydroxyacetone phosphate (or glycerone phosphate) from glycolysis is used by the cytosolic enzyme glycerol-3-phosphate dehydrogenase [NAD(+)] to synthesize sn-glycerol 3-phosphate. Second, the mitochondrial outer membrane enzyme glycerol-3-phosphate acyltransferase esterifies an acyl-group to the sn-1 position of sn-glycerol 3-phosphate to form 1-acyl-sn-glycerol 3-phosphate (lysophosphatidic acid or LPA). Third, the enzyme 1-acyl-sn-glycerol-3-phosphate acyltransferase converts LPA into phosphatidic acid (PA or 1,2-diacyl-sn-glycerol 3-phosphate) by esterifying an acyl-group to the sn-2 position of the glycerol backbone. PA is then transferred to the inner mitochondrial membrane to continue cardiolipin synthesis. Fourth, magnesium-dependent phosphatidate cytidylyltransferase catalyzes the conversion of PA into CDP-diacylglycerol. Fifth, CDP-diacylglycerol--glycerol-3-phosphate 3-phosphatidyltransferase synthesizes phosphatidylglycerophosphate (PGP). Sixth, phosphatidylglycerophosphatase and protein-tyrosine phosphatase dephosphorylates PGP to form phosphatidylglycerol (PG). Last, cardiolipin synthase catalyzes the synthesis of cardiolipin by transferring a phosphatidyl group from a second CDP-diacylglycerol to PG. It requires a divalent metal cation cofactor.

## References
PMID 16678169, PMID 21173190, PMID 22409430, PMID 18238778, PMID 16460752, PMID 24549054, PMID 7772607, PMID 14702039, PMID 17974005